One subsystem of 1496.2548.PATRIC.KEGGprot.bhi (csbl/cdifficile_diet_interactions), a genome-scale metabolic model of an organism or community that the file does not name: 4 reactions and 6 genes.
The model file names no subsystems; reactions are grouped by the subsystem or pathway that their identifiers have in BiGG, VMH, KEGG or MetaCyc, so a group may be only a fragment of its pathway.
Gene identifiers with a prefix, such as cdc:CD196_1175, appear to be sequence matches in KEGG and can belong to other species.

1. 3'-Phospho-5'-Adenylyl Sulfate 3'-Phosphohydrolase, EC 3.1.3.7
   H2O + 3-phosphoadenylylsulfate -> Phosphate + APS  (cytosol)
   Genes: cdc:CD196_1175 or oho:Oweho_1258

2. alkanesulfonate, reduced-FMN:oxygen oxidoreductase, EC 1.14.14.5
   Alkanesulfonate + O2 + FMNH2 <-> H2O + FMN + Sulfite + RCHO  (cytosol)
   Genes: pam:PANA_1376

3. thiosulfate:cyanide sulfurtranserase, EC 2.8.1.1
   HCN + H2S2O3 <-> Thiocyanate + H+ + Sulfite  (cytosol)
   Genes: cdf:CD630_15350

4. dimethyl sulfide:menaquinone oxidoreductase, EC 1.8.5.3
   Methyl sulfide + H2O + mql7 <-> DMSO + Menaquinol  (cytosol)
   Genes: ptt:VY86_19525 or vfi:VF_A0081

Genes: cdc:CD196_1175, oho:Oweho_1258, pam:PANA_1376, ptt:VY86_19525, vfi:VF_A0081, cdf:CD630_15350

Subsystem: Sulfur metabolism